Reactions with no subsystem in Achromobacter xylosoxidans
Subsystem of Achromobacter xylosoxidans GCA_027529585.1 (cristalzucsd/Achromobacter_xylosoxidans), a genome-scale metabolic model of Achromobacter xylosoxidans. It holds 19 reactions and 9 genes.

- 2 H+ + 2 Superoxide anion -> O2 + Hydrogen peroxide in the periplasm. Superoxide dismutase (EC 1.15.1.1), encoded by G_MCZ8386673__46__1 or G_MCZ8386673__46__1 or G_MCZ8383385__46__1 or G_MCZ8387362__46__1.
- H2O + L alanylglycine <-> L-Alanine + Glycine in the cytoplasm. Aminopeptidase, no gene assigned.
- 0.000714625 10-Formyltetrahydrofolate [cytoplasm] + 0.000714625 Pyridoxal 5'-phosphate [cytoplasm] + 0.000492846 Two disacharide linked murein units, tripeptide crosslinked tetrapeptide (A2pm->D-ala) (middle of chain) [periplasm] + 0.192098 L-Threonine [cytoplasm] + 0.000714625 Reduced glutathione [cytoplasm] + 0.000714625 Thiamine diphosphate [cytoplasm] + 0.000255337 Nickel [cytoplasm] + 0.000546247 Manganese [cytoplasm] + 2.24322e-05 Molybdopterin guanine dinucleotide [cytoplasm] + 0.000714625 Siroheme [cytoplasm] + 0.279582 L-Serine [cytoplasm] + 0.176177 CTP [cytoplasm] + 0.000894083 Acetyl-CoA [cytoplasm] + 0.237993 L-Arginine [cytoplasm] + 0.315858 L-Aspartate [cytoplasm] + 0.00109567 Two linked disacharide tripeptide murein units (uncrosslinked, middle of chain) [periplasm] + 0.000714625 5-Methyltetrahydrofolate [cytoplasm] + 0.00586762 Nicotinamide adenine dinucleotide [cytoplasm] + 0.00685773 Magnesium [cytoplasm] + 0.438244 L-Methionine [cytoplasm] + 0.010287 Ammonium [cytoplasm] + 0.000714625 Chorismate [cytoplasm] + 0.000269566 Zinc [cytoplasm] + 0.000714625 Ubiquinol-8 [cytoplasm] + 0.550902 L-Tyrosine [cytoplasm] + 0.0116256 L-Cysteine [cytoplasm] + 0.000714625 S-Adenosyl-L-methionine [cytoplasm] + 0.280834 L-Tryptophan [cytoplasm] + 0.111063 L-Lysine [cytoplasm] + 75.4606 ATP [cytoplasm] + 0.000714625 5,6,7,8-Tetrahydrofolate [cytoplasm] + 0.0197853 DTTP [cytoplasm] + 0.126409 Phosphatidylethanolamine (dihexadecanoyl, n-C16:0) [periplasm] + 0.0303372 Phosphatidylglycerol (dihexadecanoyl, n-C16:0) [periplasm] + 0.302691 Glycogen [cytoplasm] + 0.0417704 DCTP [cytoplasm] + 0.00842653 Cardiolipin (tetrahexadecanoyl, n-C16:0) [periplasm] + 0.000282021 Cardiolipin (tetraoctadec-11-enoyl, n-C18:1) [periplasm] + 0.00423127 Phosphatidylethanolamine (dioctadec-11-enoyl, n-C18:1) [periplasm] + 1.97629e-05 Co2+ [cytoplasm] + 0.0834495 UTP [cytoplasm] + 0.154303 Potassium [cytoplasm] + 0.00530832 Fe2+ [cytoplasm] + 0.0197611 DATP [cytoplasm] + 0.00143246 Nicotinamide adenine dinucleotide phosphate [cytoplasm] + 0.169985 L-Glutamate [cytoplasm] + 0.385286 L-Isoleucine [cytoplasm] + 0.000714625 Heme O [cytoplasm] + 0.00438347 Two linked disacharide tetrapeptide murein units (uncrosslinked, middle of chain) [periplasm] + 0.0839953 L-Glutamine [cytoplasm] + 0.00101551 Phosphatidylglycerol (dioctadec-11-enoyl, n-C18:1) [periplasm] + 0.00617235 Iron (Fe3+) [cytoplasm] + 2.24322e-05 Molybdopterin cytosine dinucleotide [cytoplasm] + 0.166992 L-Alanine [cytoplasm] + 0.537977 L-Phenylalanine [cytoplasm] + 0.000714625 5,10-Methylenetetrahydrofolate [cytoplasm] + 0.000560476 Copper [cytoplasm] + 0.000176253 Undecaprenyl diphosphate [cytoplasm] + 0.0152015 KDO(2)-lipid IV(A) [extracellular] + 70.457 H2O [cytoplasm] + 0.00411464 Calcium [cytoplasm] + 0.0813022 Glycine [cytoplasm] + 9.93425e-05 Malonyl CoA [cytoplasm] + 0.00443805 Two disacharide linked murein units, tetrapeptide corsslinked tetrapeptide (A2pm->D-ala) (middle of chain) [periplasm] + 0.00411464 Chloride [cytoplasm] + 0.00802618 Phosphatidylethanolamine (dihexadec-9enoyl, n-C16:1) [periplasm] + 0.00822014 L-Histidine [cytoplasm] + 2.05534e-05 [2Fe-2S] iron-sulfur cluster [cytoplasm] + 0.000714625 Riboflavin [cytoplasm] + 0.00192628 Phosphatidylglycerol (dihexadec-9-enoyl, n-C16:1) [periplasm] + 0.00342926 Sulfate [cytoplasm] + 0.106617 Putrescine [cytoplasm] + 0.17603 GTP [cytoplasm] + 6.4092e-06 Biotin [cytoplasm] + 0.000714625 Protoheme [cytoplasm] + 0.00107354 Nicotinamide adenine dinucleotide phosphate - reduced [cytoplasm] + 0.241178 L-Valine [cytoplasm] + 0.319096 L-Proline [cytoplasm] + 5.53361e-06 Molybdate [cytoplasm] + 0.000205534 [4Fe-4S] iron-sulfur cluster [cytoplasm] + 0.000144207 Nicotinamide adenine dinucleotide - reduced [cytoplasm] + 0.00184585 Coenzyme A [cytoplasm] + 0.192098 L-Asparagine [cytoplasm] + 0.315858 L-Leucine [cytoplasm] + 0.00054824 Three disacharide linked murein units (tetrapeptide crosslinked tetrapeptide (A2pm->D-ala) & tetrapeptide corsslinked tetrapeptide (A2pm->D-ala)) (middle of chain) [periplasm] + 0.0417354 DGTP [cytoplasm] + 0.000714625 Flavin adenine dinucleotide oxidized [cytoplasm] + 0.000314051 Succinyl-CoA [cytoplasm] + 0.000535079 Cardiolipin (tetrahexadec-9-enoyl, n-C16:1) [periplasm] -> 75.3772 H+ [cytoplasm] + 75.3772 ADP [cytoplasm] + 75.3741 Phosphate [cytoplasm] + 0.642056 Diphosphate [cytoplasm]. E. coli biomass objective function (iML1515) - core - with 75.37 GAM estimate, no gene assigned.
- H2O + Ala Gln <-> L-Glutamine + L-Alanine in the cytoplasm. Aminopeptidase, no gene assigned.
- H2O + Ala L glu L <-> L-Glutamate + L-Alanine in the cytoplasm. Aminopeptidase, no gene assigned.
- H2O + Ala His <-> L-Alanine + L-Histidine in the cytoplasm. Aminopeptidase, no gene assigned.
- H2O + Ala Leu <-> L-Alanine + L-Leucine in the cytoplasm. Aminopeptidase, no gene assigned.
- H2O + Ala L Thr L <-> L-Threonine + L-Alanine in the cytoplasm. Aminopeptidase, no gene assigned.
- H2O + Met L ala L <-> L-Methionine + L-Alanine in the cytoplasm. Aminopeptidase, no gene assigned.
- 0.000223 10-Formyltetrahydrofolate [cytoplasm] + 0.000223 Pyridoxal 5'-phosphate [cytoplasm] + 0.000605 Two disacharide linked murein units, tripeptide crosslinked tetrapeptide (A2pm->D-ala) (middle of chain) [periplasm] + 0.246506 L-Threonine [cytoplasm] + 0.000223 Adenosylcobalamin [cytoplasm] + 0.000223 Reduced glutathione [cytoplasm] + 0.000223 Thiamine diphosphate [cytoplasm] + 0.000307 Nickel [cytoplasm] + 0.000658 Manganese [cytoplasm] + 7e-06 Molybdopterin guanine dinucleotide [cytoplasm] + 0.000223 Siroheme [cytoplasm] + 0.209684 L-Serine [cytoplasm] + 0.129799 CTP [cytoplasm] + 0.000279 Acetyl-CoA [cytoplasm] + 0.28742 L-Arginine [cytoplasm] + 0.234232 L-Aspartate [cytoplasm] + 0.001345 Two linked disacharide tripeptide murein units (uncrosslinked, middle of chain) [periplasm] + 0.000223 5-Methyltetrahydrofolate [cytoplasm] + 0.001787 Nicotinamide adenine dinucleotide [cytoplasm] + 0.008253 Magnesium [cytoplasm] + 0.149336 L-Methionine [cytoplasm] + 0.012379 Ammonium [cytoplasm] + 0.000223 Chorismate [cytoplasm] + 0.000324 Zinc [cytoplasm] + 0.000223 Ubiquinol-8 [cytoplasm] + 0.133993 L-Tyrosine [cytoplasm] + 0.088988 L-Cysteine [cytoplasm] + 0.000223 S-Adenosyl-L-methionine [cytoplasm] + 0.055234 L-Tryptophan [cytoplasm] + 0.333448 L-Lysine [cytoplasm] + 75.5522 ATP [cytoplasm] + 0.000223 5,6,7,8-Tetrahydrofolate [cytoplasm] + 0.024805 DTTP [cytoplasm] + 0.044164 Phosphatidylethanolamine (dihexadecanoyl, n-C16:0) [periplasm] + 0.010599 Phosphatidylglycerol (dihexadecanoyl, n-C16:0) [periplasm] + 0.154187 Glycogen [cytoplasm] + 0.025612 DCTP [cytoplasm] + 0.002944 Cardiolipin (tetrahexadecanoyl, n-C16:0) [periplasm] + 0.00118 Cardiolipin (tetraoctadec-11-enoyl, n-C18:1) [periplasm] + 0.008151 Core oligosaccharide lipid A [extracellular] + 0.017704 Phosphatidylethanolamine (dioctadec-11-enoyl, n-C18:1) [periplasm] + 2.4e-05 Co2+ [cytoplasm] + 0.140101 UTP [cytoplasm] + 0.18569 Potassium [cytoplasm] + 0.006388 Fe2+ [cytoplasm] + 0.024805 DATP [cytoplasm] + 0.000112 Nicotinamide adenine dinucleotide phosphate [cytoplasm] + 0.255712 L-Glutamate [cytoplasm] + 0.006744 Spermidine [cytoplasm] + 0.282306 L-Isoleucine [cytoplasm] + 0.000223 Heme O [cytoplasm] + 0.005381 Two linked disacharide tetrapeptide murein units (uncrosslinked, middle of chain) [periplasm] + 0.255712 L-Glutamine [cytoplasm] + 0.004249 Phosphatidylglycerol (dioctadec-11-enoyl, n-C18:1) [periplasm] + 0.007428 Iron (Fe3+) [cytoplasm] + 7e-06 Molybdopterin cytosine dinucleotide [cytoplasm] + 0.499149 L-Alanine [cytoplasm] + 0.180021 L-Phenylalanine [cytoplasm] + 0.000223 5,10-Methylenetetrahydrofolate [cytoplasm] + 0.000223 2-Demethylmenaquinol 8 [cytoplasm] + 0.000674 Copper [cytoplasm] + 3e-06 Lipoate (protein bound) [cytoplasm] + 5.5e-05 Undecaprenyl diphosphate [cytoplasm] + 70.0288 H2O [cytoplasm] + 0.004952 Calcium [cytoplasm] + 0.595297 Glycine [cytoplasm] + 3.1e-05 Malonyl CoA [cytoplasm] + 0.005448 Two disacharide linked murein units, tetrapeptide corsslinked tetrapeptide (A2pm->D-ala) (middle of chain) [periplasm] + 0.000223 Menaquinol 8 [cytoplasm] + 0.004952 Chloride [cytoplasm] + 0.03435 Phosphatidylethanolamine (dihexadec-9enoyl, n-C16:1) [periplasm] + 0.092056 L-Histidine [cytoplasm] + 2.5e-05 [2Fe-2S] iron-sulfur cluster [cytoplasm] + 0.000223 Riboflavin [cytoplasm] + 0.008244 Phosphatidylglycerol (dihexadec-9-enoyl, n-C16:1) [periplasm] + 0.004126 Sulfate [cytoplasm] + 0.03327 Putrescine [cytoplasm] + 0.209121 GTP [cytoplasm] + 2e-06 Biotin [cytoplasm] + 0.000223 Protoheme [cytoplasm] + 0.000335 Nicotinamide adenine dinucleotide phosphate - reduced [cytoplasm] + 0.411184 L-Valine [cytoplasm] + 0.214798 L-Proline [cytoplasm] + 7e-06 Molybdate [cytoplasm] + 0.000248 [4Fe-4S] iron-sulfur cluster [cytoplasm] + 4.5e-05 Nicotinamide adenine dinucleotide - reduced [cytoplasm] + 0.000168 Coenzyme A [cytoplasm] + 0.234232 L-Asparagine [cytoplasm] + 0.437778 L-Leucine [cytoplasm] + 0.000223 Enterochelin [cytoplasm] + 0.000673 Three disacharide linked murein units (tetrapeptide crosslinked tetrapeptide (A2pm->D-ala) & tetrapeptide corsslinked tetrapeptide (A2pm->D-ala)) (middle of chain) [periplasm] + 0.025612 DGTP [cytoplasm] + 0.000223 Flavin adenine dinucleotide oxidized [cytoplasm] + 9.8e-05 Succinyl-CoA [cytoplasm] + 0.00229 Cardiolipin (tetrahexadec-9-enoyl, n-C16:1) [periplasm] -> 75.3772 H+ [cytoplasm] + 75.3772 ADP [cytoplasm] + 75.3732 Phosphate [cytoplasm] + 0.749831 Diphosphate [cytoplasm]. E. coli biomass objective function (iML1515) - WT - with 75.37 GAM estimate, no gene assigned.
- H2O + Gly Met <-> L-Methionine + Glycine in the cytoplasm. Aminopeptidase, no gene assigned.
- H2O + Gly Gln <-> L-Glutamine + Glycine in the cytoplasm. Aminopeptidase, no gene assigned.
- 2 Reduced glutathione + Glutaredoxin (oxidized) -> Glutaredoxin (reduced) + Oxidized glutathione in the cytoplasm. Glutaredoxin reductase (EC 1.8.4.2), encoded by G_MCZ8383076__46__1.
- Fused thiol:disulfide interchange protein (oxidized) + Reduced thioredoxin -> Fused thiol:disulfide interchange protein (reduced) + Oxidized thioredoxin in the cytoplasm. DsbD reductase, encoded by G_MCZ8387091__46__1 and G_MCZ8383076__46__1.
- H+ + Hydrogen peroxide + Nicotinamide adenine dinucleotide - reduced -> Nicotinamide adenine dinucleotide + 2 H2O in the cytoplasm. NADH peroxidase (EC 1.11.1.1), encoded by G_MCZ8385014__46__1.
- Periplasmic disulfide isomerase/thiol-disulphide oxidase (oxidized) + 2 Reduced glutathione -> Oxidized glutathione + Periplasmic disulfide isomerase/thiol-disulphide oxidase (reduced) in the periplasm. DsbG:glutathione thiotransferase, encoded by G_MCZ8387422__46__1.
- Protein disulfide isomerase II (oxidized) + 2 Reduced glutathione -> Protein disulfide isomerase II (reduced) + Oxidized glutathione in the periplasm. DsbC:glutathione thiotransferase, encoded by G_MCZ8385671__46__1.
- Pyruvate + H+ + Hydroxylamine -> H2O + Pyruvic oxime in the periplasm. Pyruvate oximation, spontaneous (no gene).
- O2 + Pyruvic oxime -> Pyruvate + 2 H+ + Nitrite in the periplasm. Pyruvic oxime dioxygenase, encoded by G_MCZ8385166__46__1.